Glycine, serine and threonine metabolism in Lacticaseibacillus paracasei COM0101
Subsystem of Lactobacillus paracasei COM0101 (Tjmoutinho/Lactobacillus), a genome-scale metabolic model of Lacticaseibacillus paracasei COM0101. It holds 21 reactions and 22 genes.
The model file names no subsystems; reactions are grouped by the subsystem or pathway that their identifiers have in BiGG, VMH, KEGG or MetaCyc, so a group may be only a fragment of its pathway.

1. ATP:L-aspartate 4-phosphotransferase (rxn00337_c), EC 2.7.2.4
   ATP + L-Aspartate ⇌ ADP + 4-Phospho-L-aspartate  (cytosol)
   Genes: 1226299_._3_._peg_._2005 or 1226299_._3_._peg_._2606

2. L-Aspartate-4-semialdehyde:NADP+ oxidoreductase (phosphorylating) (rxn01643_c), EC 1.2.1.11
   NADPH + H+ + 4-Phospho-L-aspartate → NADP + Phosphate + L-Aspartate4-semialdehyde  (cytosol)
   Genes: 1226299_._3_._peg_._2003 or 1226299_._3_._peg_._2003

3. L-Homoserine:NAD+ oxidoreductase (rxn01301_c), EC 1.1.1.3
   NAD + L-Homoserine ⇌ NADH + H+ + L-Aspartate4-semialdehyde  (cytosol)
   Genes: 1226299_._3_._peg_._2605 or 1226299_._3_._peg_._2605

4. L-Homoserine:NADP+ oxidoreductase (rxn01302_c), EC 1.1.1.3
   NADP + L-Homoserine ⇌ NADPH + H+ + L-Aspartate4-semialdehyde  (cytosol)
   Genes: 1226299_._3_._peg_._2605 or 1226299_._3_._peg_._2605

5. ATP:(R)-glycerate 3-phosphotransferase (rxn01102_c), EC 2.7.1.31
   ATP + Glycerate ⇌ ADP + H+ + 3-Phosphoglycerate  (cytosol)
   Genes: 1226299_._3_._peg_._2695

6. 3-Phospho-D-glycerate:NAD+ 2-oxidoreductase (rxn01101_c), EC 1.1.1.95
   NAD + 3-Phosphoglycerate ⇌ NADH + H+ + 3-Phosphonooxypyruvate  (cytosol)
   Genes: 1226299_._3_._peg_._373

7. D-Glycerate:NADP+ 2-oxidoreductase (rxn01013_c), EC 1.1.1.79, 1.1.1.81
   NADP + Glycerate ⇌ NADPH + H+ + Hydroxypyruvate  (cytosol)
   Genes: 1226299_._3_._peg_._495 or 1226299_._3_._peg_._495

8. D-Glycerate:NAD+ 2-oxidoreductase (rxn01011_c), EC 1.1.1.26, 1.1.1.29, 1.1.1.81
   NAD + Glycerate ⇌ NADH + H+ + Hydroxypyruvate  (cytosol)
   Genes: 1226299_._3_._peg_._495 or 1226299_._3_._peg_._495 or 1226299_._3_._peg_._495

9. ATP:L-homoserine O-phosphotransferase (rxn01300_c), EC 2.7.1.39
   ATP + L-Homoserine ⇌ ADP + H+ + O-Phospho-L-homoserine  (cytosol)
   Genes: 1226299_._3_._peg_._2603

10. O-phospho-L-homoserine phosphate-lyase (adding water;L-threonine-forming) (rxn01069_c), EC 4.2.3.1, 4.2.99.2
   H2O + O-Phospho-L-homoserine → Phosphate + L-Threonine  (cytosol)
   Genes: 1226299_._3_._peg_._2604

11. L-threonine ammonia-lyase (2-oxobutanoate-forming) (rxn00737_c), EC 4.3.1.19
   L-Threonine → NH3 + 2-Oxobutyrate  (cytosol)
   Genes: 1226299_._3_._peg_._2137

12. L-Arginine:glycine amidinotransferase (rxn00404_c), EC 2.1.4.1
   Glycine + L-Arginine ⇌ Ornithine + Glycocyamine  (cytosol)
   Genes: 1226299_._3_._peg_._1271

13. rxn12191 (rxn12191_c), EC 1.1.1.-, 1.1.1.1
   NADP + Choline ⇌ NADPH + H+ + Betaine aldehyde  (cytosol)
   Genes: 1226299_._3_._peg_._1415 or 1226299_._3_._peg_._833

14. choline dehydrogenase (rxn10770_c), EC 1.1.1.1
   NAD + Choline ⇌ NADH + H+ + Betaine aldehyde  (cytosol)
   Genes: 1226299_._3_._peg_._1415 or 1226299_._3_._peg_._833

15. L-cystathionine cysteine-lyase (deaminating; 2-oxobutanoate-forming) (rxn00742_c), EC 4.4.1.1
   H2O + Cystathionine → NH3 + L-Cysteine + 2-Oxobutyrate  (cytosol)
   Genes: 1226299_._3_._peg_._1531

16. L-serine hydro-lyase (adding hydrogen sulfide, L-cysteine-forming) (rxn05909_c), EC 4.2.1.22
   L-Serine + H+ + H2S ⇌ H2O + L-Cysteine  (cytosol)
   Genes: 1226299_._3_._peg_._1530

17. L-serine ammonia-lyase (rxn00165_c), EC 4.2.1.13, 4.3.1.17, 4.3.1.19
   L-Serine → NH3 + Pyruvate  (cytosol)
   Genes: 1226299_._3_._peg_._32 and 1226299_._3_._peg_._33

18. dihydrolipoylprotein:NAD+ oxidoreductase (rxn06493_c), EC 1.8.1.4
   NAD + Dihydrolipolprotein ⇌ NADH + H+ + Lipoylprotein  (cytosol)
   Genes: 1226299_._3_._peg_._57 or 1226299_._3_._peg_._57

19. 5,10-Methylenetetrahydrofolate:glycine hydroxymethyltransferase (rxn00692_c), EC 2.1.2.1
   H2O + Glycine + 5-10-Methylenetetrahydrofolate ⇌ L-Serine + Tetrahydrofolate  (cytosol)
   Genes: 1226299_._3_._peg_._8

20. L-serine hydro-lyase [adding 1-C-(indol-3-yl)glycerol 3-phosphate; L-tryptophan and glyceraldehyde-3-phosphate-forming] (rxn01964_c), EC 4.2.1.20
   L-Serine + Indoleglycerol phosphate → H2O + L-Tryptophan + Glyceraldehyde3-phosphate  (cytosol)
   Genes: 1226299_._3_._peg_._2031 and 1226299_._3_._peg_._2032

21. S-aminomethyldihydrolipoylprotein:(6S)-tetrahydrofolate aminomethyltransferase (ammonia-forming) (rxn06600_c), EC 2.1.2.10
   Tetrahydrofolate + S-Aminomethyldihydrolipoylprotein → NH3 + 5-10-Methylenetetrahydrofolate + Dihydrolipolprotein  (cytosol)
   Genes: 1226299_._3_._peg_._57 or 1226299_._3_._peg_._972

Genes: 1226299_._3_._peg_._32, 1226299_._3_._peg_._33, 1226299_._3_._peg_._57, 1226299_._3_._peg_._2005, 1226299_._3_._peg_._2606, 1226299_._3_._peg_._2695, 1226299_._3_._peg_._8, 1226299_._3_._peg_._2605, 1226299_._3_._peg_._2003, 1226299_._3_._peg_._2137, 1226299_._3_._peg_._495, 1226299_._3_._peg_._2603, 1226299_._3_._peg_._1271, 1226299_._3_._peg_._1415, 1226299_._3_._peg_._833, 1226299_._3_._peg_._2604, 1226299_._3_._peg_._1530, 1226299_._3_._peg_._373, 1226299_._3_._peg_._972, 1226299_._3_._peg_._1531, 1226299_._3_._peg_._2031, 1226299_._3_._peg_._2032